RNA polymerase - Winogradskyella sp. J14-2
KEGG pathway wij03020
Organism: Winogradskyella sp. J14-2 (Prokaryotes > Bacteria > Bacteroidota > Winogradskyella)
Genes are placed on KEGG's reference pathway by orthology. The organism may not use every step.
Class: Genetic Information Processing > Transcription

## Genes
BWZ20_04900: DNA-directed RNA polymerase subunit beta [K03043; EC 2.7.7.6]
BWZ20_04895: DNA-directed RNA polymerase subunit beta' [K03046; EC 2.7.7.6]
BWZ20_12260: DNA-directed RNA polymerase subunit alpha [K03040; EC 2.7.7.6]
